glycogen degradation I in Ectocarpus
Subsystem of phaeogem Ectocarpus sp2 MALE, a genome-scale metabolic model of Ectocarpus. It holds 5 reactions and 19 genes.

reaction | equation | compartment | EC | gene rule | PMID
GLYCOPHOSPHORYL-RXN: glycogen phosphorylase | a glycogen + phosphate => an α-limit dextrin + α-D-glucopyranose 1-phosphate | cytosol | - | Ecto_sp2_M_contig5931_12687_1 | -
PHOSPHOGLUCMUT-RXN: phosphoglucomutase | α-D-glucopyranose 1-phosphate <=> D-glucopyranose 6-phosphate | cytosol | - | (Ecto_sp2_M_contig30018_8132_1) or (Ecto_sp2_M_contig5573_12204_1) or (Ecto_sp2_M_contig15330_3528_1) or (Ecto_sp2_M_contig5113_11559_1) or (Ecto_sp2_M_contig2996_8106_1) or (Ecto_sp2_M_contig1587_3796_1) | -
AMYLOMALT-RXN: Amylomaltase (maltotriose) | maltotetraose + D-glucopyranose <=> maltotriose + maltose | cytosol | - | (Ecto_sp2_M_contig1733_4468_1) or (Ecto_sp2_M_contig6345_13197_1) or (Ecto_sp2_M_contig6345_13195_1 and Ecto_sp2_M_contig6345_13196_1 and Ecto_sp2_M_contig6345_13197_1 and Ecto_sp2_M_contig1733_4468_1) | -
RXN0-5183: Maltodextrin glucosidase (maltotriose) | maltotriose + H2O => maltose + D-glucopyranose | cytosol | - | (Ecto_sp2_M_contig719_14194_1) or (Ecto_sp2_M_contig7251_14263_1) | -
GLUCOKIN-RXN: ATP:D-glucose 6-phosphotransferase | D-glucopyranose + ATP => D-glucopyranose 6-phosphate + ADP + H+ | cytosol | - | (Ecto_sp2_M_contig4908_11258_1) or (Ecto_sp2_M_contig2671_7387_1) or (Ecto_sp2_M_contig932_16252_1) or (Ecto_sp2_M_contig1446_3087_1) or (Ecto_sp2_M_contig8246_15231_1) or (Ecto_sp2_M_contig6449_13345_1) or (Ecto_sp2_M_contig2671_7387_1 and Ecto_sp2_M_contig4908_11258_1) | -